Fluoroquinolone-degrading microbial community (Dengtongchu/Community_gsmm): ppGpp biosynthesis
Organism: an organism or community that the file does not name
6 reactions and 6 genes.
The model file names no subsystems; reactions are grouped by the subsystem or pathway that their identifiers have in BiGG, VMH, KEGG or MetaCyc, so a group may be only a fragment of its pathway.

- ATP + GDP → AMP + H+ + Guanosine 3',5'-bis(diphosphate) in the cytosol. GDP diphosphokinase (EC 2.7.6.5), encoded by G_MEX5216711_1 [MEX5216711_1_Nitrospira_sp__isolate_NOB03]. Rhea 28098, 28099; MetaNetX MNXR100088.
- Guanosine 3'-diphosphate 5'-triphosphate + H2O → GTP + Diphosphate in the cytosol. Guanosine 3'-diphosphate 5'-triphosphate 3'-diphosphatase (EC 3.1.7.2), encoded by G_MEX5216851_1 [MEX5216851_1_Nitrospira_sp__isolate_NOB03]. Rhea 33055, 33056; MetaNetX MNXR100094.
- ATP + GDP → AMP + H+ + Guanosine 3',5'-bis(diphosphate) in the cytosol. GDP diphosphokinase (EC 2.7.6.5), encoded by G_MEX5215483_1 [MEX5215483_1_Nitrospiraceae_bacterium_isolate_NOB01]. Rhea 28098, 28099; MetaNetX MNXR100088.
- Guanosine 3'-diphosphate 5'-triphosphate + H2O → GTP + Diphosphate in the cytosol. Guanosine 3'-diphosphate 5'-triphosphate 3'-diphosphatase (EC 3.1.7.2), encoded by G_MEX5214516_1 [MEX5214516_1_Nitrospiraceae_bacterium_isolate_NOB01]. Rhea 33055, 33056; MetaNetX MNXR100094.
- ATP + GDP → AMP + H+ + Guanosine 3',5'-bis(diphosphate) in the cytosol. GDP diphosphokinase (EC 2.7.6.5), encoded by G_MEX5280069_1 [MEX5280069_1_Nitrospiraceae_bacterium_isolate_NOB02]. Rhea 28098, 28099; MetaNetX MNXR100088.
- Guanosine 3'-diphosphate 5'-triphosphate + H2O → GTP + Diphosphate in the cytosol. Guanosine 3'-diphosphate 5'-triphosphate 3'-diphosphatase (EC 3.1.7.2), encoded by G_MEX5280833_1 [MEX5280833_1_Nitrospiraceae_bacterium_isolate_NOB02]. Rhea 33055, 33056; MetaNetX MNXR100094.

Genes: G_MEX5216711_1, G_MEX5216851_1, G_MEX5215483_1, G_MEX5214516_1, G_MEX5280069_1, G_MEX5280833_1